A KEGG organism pathway
Organism: Propionimicrobium sp. PCR01-08-3 (Prokaryotes > Bacteria > Actinomycetota > Propionimicrobium)
Genes are placed on KEGG's reference pathway by orthology. The organism may not use every step.

Reaction sequence 1
Step 1: Pyruvate => (S)-2-Acetolactate. (S)-2-Acetolactate + CO2 <=> 2 Pyruvate (R00226, EC 2.2.1.6). Catalysed by acetolactate synthase I/II/III large subunit: QQ658_04475; acetolactate synthase I/III small subunit: ilvN (QQ658_04480).
Step 2: (S)-2-Acetolactate <=> 3-Hydroxy-3-methyl-2-oxobutanoic acid (R05071, EC 1.1.1.86). Catalysed by ketol-acid reductoisomerase: ilvC (QQ658_04485).
Step 3: 3-Hydroxy-3-methyl-2-oxobutanoic acid => (R)-2,3-Dihydroxy-3-methylbutanoate. (R)-2,3-Dihydroxy-3-methylbutanoate + NADP+ <=> 3-Hydroxy-3-methyl-2-oxobutanoic acid + NADPH + H+ (R04440, EC 1.1.1.86). Catalysed by ketol-acid reductoisomerase: ilvC.
* Alternative to steps 2-3: (S)-2-Acetolactate => (R)-2,3-Dihydroxy-3-methylbutanoate. (R)-2,3-Dihydroxy-3-methylbutanoate + NADP+ <=> (S)-2-Acetolactate + NADPH + H+ (R04439, EC 1.1.1.86). Catalysed by ketol-acid reductoisomerase: ilvC.
Step 4: (R)-2,3-Dihydroxy-3-methylbutanoate => 3-Methyl-2-oxobutanoic acid. (R)-2,3-Dihydroxy-3-methylbutanoate <=> 3-Methyl-2-oxobutanoic acid + H2O (R04441, EC 4.2.1.9). Catalysed by dihydroxy-acid dehydratase: ilvD (QQ658_12505).
Step 5: 3-Methyl-2-oxobutanoic acid <=> L-Valine. L-Valine + 2-Oxoglutarate <=> 3-Methyl-2-oxobutanoic acid + L-Glutamate (R01214, EC 2.6.1.42). Catalysed by branched-chain amino acid aminotransferase: QQ658_04525, QQ658_13440.
Step 6: New starting compound: 2-Oxobutanoate => (S)-2-Aceto-2-hydroxybutanoate. Pyruvate + 2-Oxobutanoate <=> (S)-2-Aceto-2-hydroxybutanoate + CO2 (R08648, EC 2.2.1.6). Catalysed by acetolactate synthase I/II/III large subunit: QQ658_04475; acetolactate synthase I/III small subunit: ilvN.
Step 7: (S)-2-Aceto-2-hydroxybutanoate <=> (R)-3-Hydroxy-3-methyl-2-oxopentanoate (R05069, EC 1.1.1.86). Catalysed by ketol-acid reductoisomerase: ilvC.
Step 8: (R)-3-Hydroxy-3-methyl-2-oxopentanoate => (R)-2,3-Dihydroxy-3-methylpentanoate. (R)-2,3-Dihydroxy-3-methylpentanoate + NADP+ <=> (R)-3-Hydroxy-3-methyl-2-oxopentanoate + NADPH + H+ (R05068, EC 1.1.1.86). Catalysed by ketol-acid reductoisomerase: ilvC.
Step 9: (R)-2,3-Dihydroxy-3-methylpentanoate => (S)-3-Methyl-2-oxopentanoic acid. (R)-2,3-Dihydroxy-3-methylpentanoate <=> (S)-3-Methyl-2-oxopentanoic acid + H2O (R05070, EC 4.2.1.9). Catalysed by dihydroxy-acid dehydratase: ilvD.
Step 10: (S)-3-Methyl-2-oxopentanoic acid <=> L-Isoleucine. L-Isoleucine + 2-Oxoglutarate <=> (S)-3-Methyl-2-oxopentanoic acid + L-Glutamate (R02199, EC 2.6.1.42). Catalysed by branched-chain amino acid aminotransferase: QQ658_04525, QQ658_13440.

Reaction sequence 2
Step 1: Oxaloacetate + Acetyl-CoA => Citrate. Citrate + CoA <=> Acetyl-CoA + H2O + Oxaloacetate (R00351, EC 2.3.3.1). Catalysed by citrate synthase: QQ658_09835, QQ658_14595.
Step 2: Citrate => Isocitrate. Citrate <=> cis-Aconitate + H2O (R01325, EC 4.2.1.3). Catalysed by aconitate hydratase: acnA (QQ658_07550). Then: Isocitrate <=> cis-Aconitate + H2O (R01900, EC 4.2.1.3). Catalysed by aconitate hydratase: acnA. Alternatively: Citrate <=> Isocitrate (R01324, EC 4.2.1.3). Catalysed by aconitate hydratase: acnA.
Step 3: Isocitrate => 2-Oxoglutarate. Isocitrate + NADP+ <=> Oxalosuccinate + NADPH + H+ (R01899, EC 1.1.1.42). Catalysed by isocitrate dehydrogenase: QQ658_02660. Then: Oxalosuccinate <=> 2-Oxoglutarate + CO2 (R00268, EC 1.1.1.42). Catalysed by isocitrate dehydrogenase: QQ658_02660. Alternatively: Isocitrate + NADP+ <=> 2-Oxoglutarate + CO2 + NADPH + H+ (R00267, EC 1.1.1.42). Catalysed by isocitrate dehydrogenase: QQ658_02660.

Reaction sequence 3
Step 1: L-Glutamate => N-Acetyl-L-glutamate. Acetyl-CoA + L-Glutamate <=> CoA + N-Acetyl-L-glutamate (R00259, EC 2.3.1.1). Catalysed by glutamate N-acetyltransferase / amino-acid N-acetyltransferase: argJ (QQ658_08065).
Step 2: N-Acetyl-L-glutamate => N-Acetyl-L-glutamate 5-phosphate. ATP + N-Acetyl-L-glutamate <=> ADP + N-Acetyl-L-glutamate 5-phosphate (R02649, EC 2.7.2.8). Catalysed by acetylglutamate kinase: argB (QQ658_08060).
Step 3: N-Acetyl-L-glutamate 5-phosphate => N-Acetyl-L-glutamate 5-semialdehyde. N-Acetyl-L-glutamate 5-semialdehyde + Orthophosphate + NADP+ <=> N-Acetyl-L-glutamate 5-phosphate + NADPH + H+ (R03443, EC 1.2.1.38). Catalysed by N-acetyl-gamma-glutamyl-phosphate reductase: argC (QQ658_08070).
Step 4: N-Acetyl-L-glutamate 5-semialdehyde => N-Acetylornithine. N-Acetylornithine + 2-Oxoglutarate <=> N-Acetyl-L-glutamate 5-semialdehyde + L-Glutamate (R02283, EC 2.6.1.11). Catalysed by acetylornithine/N-succinyldiaminopimelate aminotransferase: QQ658_08055.
Step 5: N-Acetylornithine => L-Ornithine. N-Acetylornithine + L-Glutamate <=> L-Ornithine + N-Acetyl-L-glutamate (R02282, EC 2.3.1.35). Catalysed by glutamate N-acetyltransferase / amino-acid N-acetyltransferase: argJ.

Reaction sequence 4
Step 1: 3-Methyl-2-oxobutanoic acid + Acetyl-CoA => alpha-Isopropylmalate. alpha-Isopropylmalate + CoA <=> Acetyl-CoA + 3-Methyl-2-oxobutanoic acid + H2O (R01213, EC 2.3.3.13). Catalysed by 2-isopropylmalate synthase: cimA (QQ658_04530), leuA (QQ658_07915).
Step 2: alpha-Isopropylmalate => (2R,3S)-3-Isopropylmalate. alpha-Isopropylmalate <=> 2-Isopropylmaleate + H2O (R03968, EC 4.2.1.33). Catalysed by 3-isopropylmalate/(R)-2-methylmalate dehydratase large subunit: leuC (QQ658_04565); 3-isopropylmalate/(R)-2-methylmalate dehydratase small subunit: leuD (QQ658_04570). Then: (2R,3S)-3-Isopropylmalate <=> 2-Isopropylmaleate + H2O (R04001, EC 4.2.1.33). Catalysed by 3-isopropylmalate/(R)-2-methylmalate dehydratase large subunit: leuC; 3-isopropylmalate/(R)-2-methylmalate dehydratase small subunit: leuD.
Step 3: (2R,3S)-3-Isopropylmalate => 4-Methyl-2-oxopentanoate. (2R,3S)-3-Isopropylmalate + NAD+ <=> (2S)-2-Isopropyl-3-oxosuccinate + NADH + H+ (R04426, EC 1.1.1.85). Catalysed by 3-isopropylmalate dehydrogenase: QQ658_04520, QQ658_10215. Then: 4-Methyl-2-oxopentanoate + CO2 <=> (2S)-2-Isopropyl-3-oxosuccinate (R01652). Non-enzymatic.

Reaction sequence 5
Step 1: Pyruvate + Thiamin diphosphate => 2-(alpha-Hydroxyethyl)thiamine diphosphate. Pyruvate + Thiamin diphosphate <=> 2-(alpha-Hydroxyethyl)thiamine diphosphate + CO2 (R00014, EC 1.2.4.1, 2.2.1.6). Catalysed by pyruvate dehydrogenase E1 component: aceE (QQ658_04990); acetolactate synthase I/II/III large subunit: QQ658_04475; acetolactate synthase I/III small subunit: ilvN.
Step 2: 2-(alpha-Hydroxyethyl)thiamine diphosphate + Enzyme N6-(lipoyl)lysine <=> [Dihydrolipoyllysine-residue acetyltransferase] S-acetyldihydrolipoyllysine + Thiamin diphosphate (R03270, EC 1.2.4.1). Catalysed by pyruvate dehydrogenase E1 component: aceE.
Step 3: [Dihydrolipoyllysine-residue acetyltransferase] S-acetyldihydrolipoyllysine => Acetyl-CoA + Enzyme N6-(dihydrolipoyl)lysine. Acetyl-CoA + Enzyme N6-(dihydrolipoyl)lysine <=> CoA + [Dihydrolipoyllysine-residue acetyltransferase] S-acetyldihydrolipoyllysine (R02569, EC 2.3.1.12). Catalysed by pyruvate dehydrogenase E2 component (dihydrolipoyllysine-residue acetyltransferase): QQ658_07600, sucB (QQ658_09170), QQ658_12480.
* Alternative to steps 1-3: Pyruvate => Acetyl-CoA. Pyruvate + CoA + NAD+ <=> Acetyl-CoA + CO2 + NADH + H+ (R00209, EC 1.2.1.104). Catalysed by pyruvate dehydrogenase E1 component: aceE; dihydrolipoyl dehydrogenase: lpdA (QQ658_07275), QQ658_12485; pyruvate dehydrogenase E2 component (dihydrolipoyllysine-residue acetyltransferase): QQ658_07600, sucB, QQ658_12480. Alternatively: 2 Reduced ferredoxin + Acetyl-CoA + CO2 + 2 H+ <=> 2 Oxidized ferredoxin + Pyruvate + CoA (R01196, EC 1.2.7.1, 1.2.7.11). Catalysed by 2-oxoglutarate/2-oxoacid ferredoxin oxidoreductase subunit alpha: QQ658_01915; 2-oxoglutarate/2-oxoacid ferredoxin oxidoreductase subunit beta: QQ658_01910; pyruvate-ferredoxin/flavodoxin oxidoreductase: nifJ (QQ658_02750), QQ658_06705, nifJ (QQ658_12805). Alternatively: Pyruvate + CoA + Oxidized flavodoxin <=> Acetyl-CoA + CO2 + Reduced flavodoxin (R10866, EC 1.2.8.1). Catalysed by pyruvate-ferredoxin/flavodoxin oxidoreductase: nifJ, QQ658_06705.
Step 4: Enzyme N6-(dihydrolipoyl)lysine => Enzyme N6-(lipoyl)lysine. Enzyme N6-(dihydrolipoyl)lysine + NAD+ <=> Enzyme N6-(lipoyl)lysine + NADH + H+ (R07618, EC 1.8.1.4). Catalysed by dihydrolipoyl dehydrogenase: lpdA, QQ658_12485.

Reaction sequence 6 (genes listed for only part of it)
Step 1: Pyruvate => (R)-2-Methylmalate. Reaction R07399. No gene is listed for this step.
Step 2: (R)-2-Methylmalate => 2-Methylmaleate. (R)-2-Methylmalate <=> 2-Methylmaleate + H2O (R03896, EC 4.2.1.35). Catalysed by 3-isopropylmalate/(R)-2-methylmalate dehydratase large subunit: leuC; 3-isopropylmalate/(R)-2-methylmalate dehydratase small subunit: leuD.
Step 3: 2-Methylmaleate => D-erythro-3-Methylmalate. 2-Methylmaleate + H2O <=> D-erythro-3-Methylmalate (R03898, EC 4.2.1.35). Catalysed by 3-isopropylmalate/(R)-2-methylmalate dehydratase large subunit: leuC; 3-isopropylmalate/(R)-2-methylmalate dehydratase small subunit: leuD.
Step 4: D-erythro-3-Methylmalate => 2-Oxobutanoate. 2-Oxobutanoate + CO2 + NADH + H+ <=> D-erythro-3-Methylmalate + NAD+ (R00994, EC 1.1.1.85). Catalysed by 3-isopropylmalate dehydrogenase: QQ658_04520, QQ658_10215.

Further reactions
* L-Aspartate => 4-Phospho-L-aspartate. ATP + L-Aspartate <=> ADP + 4-Phospho-L-aspartate (R00480, EC 2.7.2.4). Catalysed by aspartate kinase: QQ658_11620.
* 4-Phospho-L-aspartate => L-Aspartate 4-semialdehyde. L-Aspartate 4-semialdehyde + Orthophosphate + NADP+ <=> 4-Phospho-L-aspartate + NADPH + H+ (R02291, EC 1.2.1.11). Catalysed by aspartate-semialdehyde dehydrogenase: QQ658_11020.
* 2-Oxoglutarate <=> L-Glutamate. L-Alanine + 2-Oxoglutarate <=> Pyruvate + L-Glutamate (R00258, EC 2.6.1.2). Catalysed by alanine-synthesizing transaminase: QQ658_08085.
* 2-Oxoglutarate => Succinyl-CoA. 2 Reduced ferredoxin + Succinyl-CoA + CO2 + 2 H+ <=> 2 Oxidized ferredoxin + 2-Oxoglutarate + CoA (R01197, EC 1.2.7.11, 1.2.7.3). Catalysed by 2-oxoglutarate/2-oxoacid ferredoxin oxidoreductase subunit alpha: QQ658_01915; 2-oxoglutarate/2-oxoacid ferredoxin oxidoreductase subunit beta: QQ658_01910.
* 2-Oxoglutarate => Succinyl-CoA. 2-Oxoglutarate + CoA + NAD+ <=> Succinyl-CoA + CO2 + NADH + H+ (R08549, EC 1.2.1.105). Catalysed by dihydrolipoyl dehydrogenase: lpdA, QQ658_12485; multifunctional 2-oxoglutarate metabolism enzyme: QQ658_05510.
* 2-Oxoadipate => Glutaryl-CoA. 2-Oxoadipate + CoA + NAD+ <=> Glutaryl-CoA + CO2 + NADH + H+ (R01933, EC 1.2.1.-). Catalysed by dihydrolipoyl dehydrogenase: lpdA, QQ658_12485.
* 3-Methyl-2-oxobutanoic acid => 2-Methylpropanoyl-CoA. 3-Methyl-2-oxobutanoic acid + CoA + NAD+ <=> 2-Methylpropanoyl-CoA + CO2 + NADH + H+ (R01210, EC 1.2.1.25). Catalysed by 2-oxoisovalerate dehydrogenase E1 component subunit alpha: QQ658_14505; 2-oxoisovalerate dehydrogenase E1 component subunit beta: QQ658_14510; dihydrolipoyl dehydrogenase: lpdA, QQ658_12485; 2-oxoisovalerate dehydrogenase E2 component (dihydrolipoyl transacylase): QQ658_14520; 2-oxoisovalerate dehydrogenase E1 component: QQ658_07605.
* 2-Oxobutanoate <=> (S)-2-Aminobutanoate. (S)-2-Aminobutanoate + 2-Oxoglutarate <=> 2-Oxobutanoate + L-Glutamate (R10991, EC 2.6.1.42). Catalysed by branched-chain amino acid aminotransferase: QQ658_04525, QQ658_13440.
* (S)-3-Methyl-2-oxopentanoic acid => (S)-2-Methylbutanoyl-CoA. (S)-3-Methyl-2-oxopentanoic acid + CoA + NAD+ <=> (S)-2-Methylbutanoyl-CoA + CO2 + NADH + H+ (R03171, EC 1.2.1.25). Catalysed by 2-oxoisovalerate dehydrogenase E1 component subunit alpha: QQ658_14505; 2-oxoisovalerate dehydrogenase E1 component subunit beta: QQ658_14510; dihydrolipoyl dehydrogenase: lpdA, QQ658_12485; 2-oxoisovalerate dehydrogenase E2 component (dihydrolipoyl transacylase): QQ658_14520; 2-oxoisovalerate dehydrogenase E1 component: QQ658_07605.
* alpha-Isopropylmalate => (2R,3S)-3-Isopropylmalate. (2R,3S)-3-Isopropylmalate <=> alpha-Isopropylmalate (R10170, EC 4.2.1.33). Catalysed by 3-isopropylmalate/(R)-2-methylmalate dehydratase large subunit: leuC; 3-isopropylmalate/(R)-2-methylmalate dehydratase small subunit: leuD.
* (2R,3S)-3-Isopropylmalate => 4-Methyl-2-oxopentanoate. (2R,3S)-3-Isopropylmalate + NAD+ <=> 4-Methyl-2-oxopentanoate + CO2 + NADH + H+ (R10052, EC 1.1.1.85). Catalysed by 3-isopropylmalate dehydrogenase: QQ658_04520, QQ658_10215.
* 4-Methyl-2-oxopentanoate <=> L-Leucine. L-Leucine + 2-Oxoglutarate <=> 4-Methyl-2-oxopentanoate + L-Glutamate (R01090, EC 2.6.1.42). Catalysed by branched-chain amino acid aminotransferase: QQ658_04525, QQ658_13440.
* 4-Methyl-2-oxopentanoate => 3-Methylbutanoyl-CoA. 4-Methyl-2-oxopentanoate + CoA + NAD+ <=> 3-Methylbutanoyl-CoA + CO2 + NADH + H+ (R01651, EC 1.2.1.25). Catalysed by 2-oxoisovalerate dehydrogenase E1 component subunit alpha: QQ658_14505; 2-oxoisovalerate dehydrogenase E1 component subunit beta: QQ658_14510; dihydrolipoyl dehydrogenase: lpdA, QQ658_12485; 2-oxoisovalerate dehydrogenase E2 component (dihydrolipoyl transacylase): QQ658_14520; 2-oxoisovalerate dehydrogenase E1 component: QQ658_07605.
* 2-(2'-Methylthio)ethylmalic acid <=> 3-(2'-Methylthio)ethylmalic acid (R08620, EC 4.2.1.170). Catalysed by 3-isopropylmalate/(R)-2-methylmalate dehydratase large subunit: leuC.
* Links 2-Oxo-5-methylthiopentanoic acid and Homomethionine. 2-Oxo-5-methylthiopentanoic acid + L-Amino acid <=> Homomethionine + 2-Oxo acid (R08622, EC 2.6.1.-). Catalysed by branched-chain amino acid aminotransferase: QQ658_04525, QQ658_13440.
* 2-(3'-Methylthio)propylmalic acid <=> 3-(3'-Methylthio)propylmalic acid (R08624, EC 4.2.1.170). Catalysed by 3-isopropylmalate/(R)-2-methylmalate dehydratase large subunit: leuC.
* Links 2-Oxo-6-methylthiohexanoic acid and Dihomomethionine. 2-Oxo-6-methylthiohexanoic acid + L-Amino acid <=> Dihomomethionine + 2-Oxo acid (R08626, EC 2.6.1.-). Catalysed by branched-chain amino acid aminotransferase: QQ658_04525, QQ658_13440.
* 2-(4'-Methylthio)butylmalic acid <=> 3-(4'-Methylthio)butylmalic acid (R08628, EC 4.2.1.170). Catalysed by 3-isopropylmalate/(R)-2-methylmalate dehydratase large subunit: leuC.
* 2-(5'-Methylthio)pentylmalic acid <=> 3-(5'-Methylthio)pentylmalic acid (R08634, EC 4.2.1.170). Catalysed by 3-isopropylmalate/(R)-2-methylmalate dehydratase large subunit: leuC.
* 2-(6'-Methylthio)hexylmalic acid <=> 3-(6'-Methylthio)hexylmalic acid (R08641, EC 4.2.1.170). Catalysed by 3-isopropylmalate/(R)-2-methylmalate dehydratase large subunit: leuC.
* 2-(7'-Methylthio)heptylmalic acid <=> 3-(7'-Methylthio)heptylmalic acid (R08645, EC 4.2.1.170). Catalysed by 3-isopropylmalate/(R)-2-methylmalate dehydratase large subunit: leuC.

The pathway described above: 2-Oxocarboxylic acid metabolism - Propionimicrobium sp. PCR01-08-3
KEGG pathway prop01210
Class: Pathway map

Modules complete in this genome
* Valine/isoleucine biosynthesis, pyruvate => valine / 2-oxobutanoate => isoleucine (M00019)
* Ornithine biosynthesis, glutamate => ornithine (M00028)
* Citrate cycle, first carbon oxidation, oxaloacetate => 2-oxoglutarate (M00010)
* Leucine biosynthesis, 2-oxoisovalerate => 2-oxoisocaproate (M00432)
* Pyruvate oxidation, pyruvate => acetyl-CoA (M00307)
